AGORA2 Mycobacterium abscessus M154: Pentose phosphate pathway
Organism: Mycobacterium abscessus M154
16 reactions and 14 genes.
Reactions are grouped by the subsystem they have in other AGORA2 strains.

reaction | equation | compartment | EC | gene rule | PMID
DRBK: Deoxyribokinase | ATP + 2-deoxy-D-ribose -> 2-deoxy-D-ribose 5-phosphate(2-) + ADP + proton | cytoplasm | 2.7.1.15 | UUO_RS0108510 | -
DRPAr: 2-Deoxy-D-ribose-5-phosphate acetaldehyde-lyase | 2-deoxy-D-ribose 5-phosphate(2-) <-> Acetaldehyde + Glyceraldehyde 3-phosphate | cytoplasm | 4.1.2.4 | UUO_RS0104500 | -
TALA: Transaldolase | Glyceraldehyde 3-phosphate + Sedoheptulose 7-phosphate <-> D-Erythrose 4-phosphate + D-Fructose 6-phosphate | cytoplasm | 2.2.1.2 | 1162288.3.215_41.peg | -
FBA3: Sedoheptulose 1,7-bisphosphate D-glyceraldehyde-3-phosphate-lyase | Sedoheptulose 1,7-bisphosphate <-> Dihydroxyacetone phosphate + D-Erythrose 4-phosphate | cytoplasm | 4.1.2.13 | UUO_RS0103615 | -
TKT2: Transketolase | D-Erythrose 4-phosphate + D-xylulose 5-phosphate(2-) <-> D-Fructose 6-phosphate + Glyceraldehyde 3-phosphate | cytoplasm | 2.2.1.1 | 1162288.3.214_42.peg | -
TKT1: Transketolase | alpha-D-Ribose 5-phosphate + D-xylulose 5-phosphate(2-) <-> Glyceraldehyde 3-phosphate + Sedoheptulose 7-phosphate | cytoplasm | 2.2.1.1 | 1162288.3.214_42.peg | -
PFK_3: ATPSedoheptulose 7-phosphate 1-phosphotransferase | ATP + Sedoheptulose 7-phosphate -> ADP + proton + Sedoheptulose 1,7-bisphosphate | cytoplasm | 2.7.1.11 | UUO_RS0110870 | -
G6PBDH: beta-D-Glucose-6-phosphateNADP+ 1-oxoreductase | beta-D-glucose 6-phosphate + Nicotinamide adenine dinucleotide phosphate <-> 6-phospho-D-glucono-1,5-lactone + proton + Nicotinamide adenine dinucleotide phosphate - reduced | cytoplasm | 1.1.1.49 | 1162288.3.216_46.peg | -
PGL: 6-Phosphogluconolactonase | 6-phospho-D-glucono-1,5-lactone + Water -> 6-Phospho-D-gluconate + proton | cytoplasm | 3.1.1.31 | 1162288.3.218_31.peg | -
GND: Phosphogluconate Dehydrogenase | 6-Phospho-D-gluconate + Nicotinamide adenine dinucleotide phosphate -> Carbon dioxide + Nicotinamide adenine dinucleotide phosphate - reduced + D-ribulose 5-phosphate(2-) | cytoplasm | 1.1.1.351, 1.1.1.44 | 1162288.3.2927_18.peg or 1162288.3.4059_18.peg | -
RPE: Ribulose 5-Phosphate 3-Epimerase | D-ribulose 5-phosphate(2-) <-> D-xylulose 5-phosphate(2-) | cytoplasm | 5.1.3.1 | UUO_RS0101295 | -
RPI: Ribose-5-Phosphate Isomerase | alpha-D-Ribose 5-phosphate <-> D-ribulose 5-phosphate(2-) | cytoplasm | 5.3.1.6 | 1162288.3.1733_40.peg | -
G6PDH2: glucose 6-phosphate dehydrogenase | D-Glucose 6-phosphate + Nicotinamide adenine dinucleotide phosphate -> 6-phospho-D-glucono-1,5-lactone + proton + Nicotinamide adenine dinucleotide phosphate - reduced | cytoplasm | - | 1162288.3.216_46.peg | -
GNK: gluconokinase | ATP + D-gluconate -> 6-Phospho-D-gluconate + ADP + proton | cytoplasm | 2.7.1.12 | UUO_RS0112285 | -
RBK: Ribokinase | ATP + D-ribose -> ADP + proton + alpha-D-Ribose 5-phosphate | cytoplasm | 2.7.1.15 | UUO_RS0108510 | -
PRPPS: Phosphoribosylpyrophosphate Synthetase | ATP + alpha-D-Ribose 5-phosphate <-> AMP + proton + 5-Phospho-alpha-D-ribose 1-diphosphate | cytoplasm | 2.7.6.1 | UUO_RS0121770 | -